Biotin metabolism in Clostridium acetobutylicum EA 2018
Subsystem of AGORA2 Clostridium acetobutylicum EA 2018, a genome-scale metabolic model of Clostridium acetobutylicum EA 2018, version 2.01. It holds 4 reactions and 5 genes.

- L-alanine + proton + Pimeloyl-CoA ⇌ 8-Amino-7-oxononanoate + Carbon dioxide + Coenzyme A in the cytosol. 8-amino-7-oxononanoate synthase (EC 2.3.1.47), no gene assigned.
- 8-Amino-7-oxononanoate + S-Adenosyl-L-methionine ⇌ S-Adenosyl-4-methylthio-2-oxobutanoate + 7,8-Diaminononanoate in the cytosol. adenosylmethionine-8-amino-7-oxononanoate transaminase (EC 2.6.1.62), encoded by 863638.3.1403.peg.
- Holocarboxylase (biotin covalent bound to Lys residue of apoC) + ATP + Bicarbonate → ADP + Carboxybiotin-carboxyl-carrier protein + proton + hydrogenphosphate in the cytosol. biotin-carboxyl-carrier-protein:carbon-dioxide ligase (ADP-forming), encoded by CEA_RS18275 and unknown gene and CEA_RS01175 and CEA_RS18285.
- S-Adenosyl-L-methionine + Dethiobiotin + Sulfur → Biotin + 5-Deoxyadenosine + proton + L-methionine in the cytosol. Biotin synthase (EC 2.8.1.6), encoded by 863638.3.220.peg.